A KEGG organism pathway
Organism: Mycoplasmoides gallisepticum NC06_2006.080-5-2P (Prokaryotes > Bacteria > Mycoplasmatota > Mycoplasmoides)
The steps and any description are KEGG's general ones. This genome's genes are matched to them by orthology.

Reactions
* Adenylyl-[sulfur-carrier protein] => Thiocarboxy-[sulfur-carrier protein]. [Enzyme]-S-sulfanylcysteine + Adenylyl-[sulfur-carrier protein] + Reduced acceptor <=> AMP + Thiocarboxy-[sulfur-carrier protein] + [Enzyme]-cysteine + Acceptor (R07461, EC 2.8.1.4). Catalysed by tRNA uracil 4-sulfurtransferase: thiI (HFMG06NCA_3723).
* Thiamin monophosphate => Thiamine. Thiamin monophosphate + H2O <=> Thiamine + Orthophosphate (R02135, EC 3.1.3.100). Catalysed by ribosome biogenesis GTPase / thiamine phosphate phosphatase: rsgA (HFMG06NCA_4865).
* Thiamin diphosphate => Thiamin monophosphate. Thiamin diphosphate + H2O <=> Thiamin monophosphate + Orthophosphate (R00615, EC 3.6.1.-). Catalysed by ribosome biogenesis GTPase / thiamine phosphate phosphatase: rsgA.
* Thiamin diphosphate => Thiamin triphosphate. Thiamin diphosphate + ADP <=> Thiamin triphosphate + AMP (R11319, EC 2.7.4.3). Catalysed by adenylate kinase: adk (HFMG06NCA_0460).
* D-Glyceraldehyde 3-phosphate + Pyruvate => 1-Deoxy-D-xylulose 5-phosphate. Pyruvate + D-Glyceraldehyde 3-phosphate <=> 1-Deoxy-D-xylulose 5-phosphate + CO2 (R05636, EC 2.2.1.7). Catalysed by 1-deoxy-D-xylulose-5-phosphate synthase: HFMG06NCA_2642.

Name of this pathway: Thiamine metabolism - Mycoplasmoides gallisepticum NC06_2006.080-5-2P
KEGG pathway mgn00730
Class: Metabolism > Metabolism of cofactors and vitamins
